One subsystem of Path2Models BMID000000142247, a genome-scale metabolic model of Phaeobacter gallaeciensis (strain 2.10): 34 reactions and 61 genes.
The model assigns no subsystems; reactions are grouped by the KEGG pathway of their KEGG reaction, so a group may be only a fragment of its pathway. Arrows are two-way because the pipeline did not curate directions.

reaction | equation | compartment | EC | gene rule | PMID
Succinate:CoA ligase (ADP-forming) | ADP + phosphate + succinyl-CoA(5-) <-> CoA + succinate(2-) + ATP | intracellular | 6.2.1.4, 6.2.1.5 | PGA2_c03180 or PGA2_c03190 | -
Succinate:(acceptor) oxidoreductase | H(+) + succinate(2-) + FAD <-> H(+) + FADH2 + fumarate(2-) | intracellular | 1.3.5.1, 1.3.99.1 | PGA2_c03300 or PGA2_c03310 or PGA2_c03320 or PGA2_c03340 | -
(S)-malate hydro-lyase (fumarate-forming) | H2O + fumarate(2-) <-> (S)-malate | intracellular | 4.2.1.2 | PGA2_c13450 | -
(S)-malate:NAD+ oxidoreductase | H(+) + NADH(2-) + oxaloacetate <-> NAD(+) + (S)-malate | intracellular | 1.1.1.299, 1.1.1.37, 1.1.1.38 | PGA2_c03210 | -
succinyl-CoA:malate CoA-transferase | succinyl-CoA(5-) + (S)-malate <-> (S)-malyl-CoA + succinate(2-) | intracellular | 2.8.3.- | PGA2_c03180 or PGA2_c03190 | -
(S)-3-Hydroxybutanoyl-CoA:NAD+ oxidoreductase | H(+) + NADH(2-) + acetoacetyl-CoA(4-) <-> (S)-3-hydroxybutanoyl-CoA(4-) + NAD(+) | intracellular | 1.1.1.157, 1.1.1.211, 1.1.1.35 | PGA2_c03660 or PGA2_c12020 or PGA2_c29670 | -
(S)-3-Hydroxybutanoyl-CoA hydro-lyase | H2O + crotonoyl-CoA(4-) <-> (S)-3-hydroxybutanoyl-CoA(4-) | intracellular | 4.2.1.-, 4.2.1.116, 4.2.1.17, 4.2.1.55 | PGA2_c12020 or PGA2_c34680 | -
5-methyltetrahydrofolate:NAD+ oxidoreductase | H(+) + NADH(2-) + (6R)-5,10-methylenetetrahydrofolate <-> 5-methyltetrahydrofolate(2-) + NAD(+) | intracellular | 1.5.1.20 | PGA2_c11530 or PGA2_c15890 | -
isocitrate hydro-lyase (cis-aconitate-forming) | H2O + cis-aconitate(3-) <-> isocitrate(3-) | intracellular | 4.2.1.3 | PGA2_c17920 | -
Isocitrate:NADP+ oxidoreductase (decarboxylating) | CO(2) + 2-oxoglutarate + NADPH <-> NADP(+) + isocitrate(3-) | intracellular | 1.1.1.42 | PGA2_c26340 | -
3-oxopropanoate:NADP+ oxidoreductase (CoA-malonylating) | H(+) + malonyl-CoA(5-) + NADPH <-> CoA + 3-oxopropanoate + NADP(+) | intracellular | 1.2.1.-, 1.2.1.18, 1.2.1.75 | PGA2_c17100 | -
5,10-methylenetetrahydrofolate:NADP+ oxidoreductase | (6R)-5,10-methylenetetrahydrofolate + NADP(+) <-> (6R)-5,10-methenyltetrahydrofolate + NADPH | intracellular | 1.5.1.5 | PGA2_c05570 | -
5,10-Methenyltetrahydrofolate 5-hydrolase (decyclizing) | H2O + (6R)-5,10-methenyltetrahydrofolate <-> H(+) + 10-formyltetrahydrofolate(2-) | intracellular | 3.5.4.9, 6.3.4.3 | PGA2_c05570 | -
Formate:tetrahydrofolate ligase (ADP-forming) | ATP + formate + (6S)-5,6,7,8-tetrahydrofolate <-> 10-formyltetrahydrofolate(2-) + ADP + phosphate | intracellular | 3.5.4.9, 6.3.4.3 | PGA2_c05550 or PGA2_c13220 or PGA2_c31120 | -
formate:NADP+ oxidoreductase | formate + NADP(+) <-> CO(2) + NADPH | intracellular | 1.2.1.2, 1.2.1.43 | PGA2_c23850 or PGA2_c25640 or PGA2_c25650 or PGA2_c25660 | -
carbon-monoxide,water:ferredoxin oxidoreductase | CO(2) + reduced ferredoxin <-> oxidized ferredoxin + H2O + carbon monoxide(1+) | intracellular | 1.2.7.4 | PGA2_c16040 or PGA2_c19700 or PGA2_c19720 | -
pyruvate:ferredoxin 2-oxidoreductase (CoA-acetylating) | H(+) + CO(2) + reduced ferredoxin + acetyl-CoA(4-) <-> CoA + oxidized ferredoxin + pyruvate | intracellular | 1.2.7.-, 1.2.7.1 | PGA2_95p350 or PGA2_c03140 or PGA2_c16420 or PGA2_c17190 or PGA2_c17350 or PGA2_c17360 or PGA2_c17370 | -
2-oxoglutarate:ferredoxin oxidoreductase (decarboxylating) | 2 H(+) + CO(2) + 2 reduced ferredoxin + succinyl-CoA(5-) <-> CoA + 2 oxidized ferredoxin + 2-oxoglutarate | intracellular | 1.2.7.3 | PGA2_95p350 or PGA2_c03140 or PGA2_c03160 or PGA2_c03170 or PGA2_c17190 | -
Pyruvate:carbon-dioxide ligase (ADP-forming) | pyruvate + ATP + bicarbonate <-> H(+) + oxaloacetate + ADP + phosphate | intracellular | 6.4.1.1 | PGA2_c09310 | -
acetyl-CoA:oxaloacetate C-acetyltransferase [(pro-S)-carboxymethyl-forming, ADP-phosphorylating] | CoA + citrate + ATP <-> acetyl-CoA(4-) + oxaloacetate + ADP + phosphate | intracellular | 2.3.3.8, 4.1.3.6 | PGA2_c16800 or PGA2_c26800 | -
Acetate:CoA ligase (AMP-forming) | diphosphate(3-) + AMP + acetyl-CoA(4-) <-> CoA + acetate + ATP | intracellular | 6.2.1.1 | PGA2_c10160 or PGA2_c12900 | -
ATP:acetate phosphotransferase | acetyl phosphate(2-) + ADP <-> acetate + ATP | intracellular | 2.7.2.1, 2.7.2.15 | PGA2_c26780 | -
Acetyl-CoA:acetyl-CoA C-acetyltransferase | CoA + acetoacetyl-CoA(4-) <-> 2 acetyl-CoA(4-) | intracellular | 2.3.1.16, 2.3.1.9 | PGA2_c02990 or PGA2_c03670 or PGA2_c12030 or PGA2_c31450 or PGA2_c32560 | -
acetyl-CoA:phosphate acetyltransferase | CoA + acetyl phosphate(2-) <-> acetyl-CoA(4-) + phosphate | intracellular | 2.3.1.8 | PGA2_c26790 | -
Acetyl-CoA:carbon-dioxide ligase (ADP-forming) | H(+) + malonyl-CoA(5-) + ADP + phosphate <-> acetyl-CoA(4-) + ATP + bicarbonate | intracellular | 6.4.1.2 | PGA2_c01000 or PGA2_c12580 or PGA2_c12590 or PGA2_c28430 | -
Propanoyl-CoA:carbon-dioxide ligase (ADP-forming) | H(+) + (S)-methylmalonyl-CoA(5-) + ADP + phosphate <-> ATP + bicarbonate + propionyl-CoA(4-) | intracellular | 6.4.1.3 | PGA2_c20490 or PGA2_c20530 | -
phosphate:oxaloacetate carboxy-lyase (adding phosphate;phosphoenolpyruvate-forming) | H(+) + oxaloacetate + phosphate <-> CO(2) + H2O + phosphoenolpyruvate | intracellular | 4.1.1.31 | PGA2_c29750 | -
ATP:pyruvate,phosphate phosphotransferase | pyruvate + ATP + phosphate <-> H(+) + diphosphate(3-) + AMP + phosphoenolpyruvate | intracellular | 2.7.9.1 | PGA2_c06070 | -
ATP:pyruvate,water phosphotransferase | H2O + pyruvate + ATP <-> 2 H(+) + AMP + phosphoenolpyruvate + phosphate | intracellular | 2.7.9.2 | PGA2_c06480 | -
citrate hydro-lyase (cis-aconitate-forming) | H2O + cis-aconitate(3-) <-> citrate | intracellular | 4.2.1.3, 4.2.1.4 | PGA2_c17920 | -
(R)-Methylmalonyl-CoA CoA-carbonylmutase | succinyl-CoA(5-) <-> (R)-methylmalonyl-CoA(5-) | intracellular | 5.4.99.2 | PGA2_c20460 | -
Methylmalonyl-CoA epimerase | (R)-methylmalonyl-CoA(5-) <-> (S)-methylmalonyl-CoA(5-) | intracellular | 5.1.99.1 | PGA2_c22500 | -
3-Hydroxypropionyl-CoA hydro-lyase | H2O + acryloyl-CoA(4-) <-> 3-hydroxypropanoyl-CoA(4-) | intracellular | 4.2.1.116, 4.2.1.17 | PGA2_c12020 | -
R05076 | H2O + mesaconyl-C1-CoA <-> (2R,3S)-β-methylmalyl-CoA | intracellular | - | PGA2_c03270 | -

Subsystem: Carbon fixation pathways in prokaryotes